SRR9220259.asm1 (Gibbons-Lab/2021_microbiome_course_data): Selenoamino acid metabolism
Organism: an organism or community that the file does not name
4 reactions and 6 genes.
The model file names no subsystems; reactions are grouped by the subsystem or pathway that their identifiers have in BiGG, VMH, KEGG or MetaCyc, so a group may be only a fragment of its pathway.

reaction | equation | compartment | EC | gene rule | PMID
Selenate adenylyltransferase | ATP + H+ + Selenate → Adenylylselenate + Diphosphate | cytosol | 2.7.7.4 | k141_43_97 or (k141_43_98 and k141_43_99) | -
Adenylyl-selenate kinase | Adenylylselenate + ATP → 3'-Phosphoadenylylselenate + ADP + H+ | cytosol | 2.7.1.25 | k141_43_97 or (k141_43_98 and k141_43_99) | -
O3-Acetyl-L-serine acetate-lyase (adding hydrogen sulfide), cytosol | O-Acetyl-L-serine + Selenide → Acetate + Selenocysteine | cytosol | 2.5.1.47 | k141_254_12 or k141_254_18 | -
Selenocysteine lyase (nadph) | NADPH + Selenocysteine → L-Alanine + NADP+ + Selenide | cytosol | - | k141_204_16 | -